One subsystem of Path2Models BMID000000140824, a genome-scale metabolic model of Bacillus thuringiensis (strain Al Hakam): 4 reactions and 4 genes.
The model assigns no subsystems; reactions are grouped by the KEGG pathway of their KEGG reaction, so a group may be only a fragment of its pathway. Arrows are two-way because the pipeline did not curate directions.

reaction | equation | compartment | EC | gene rule | PMID
Phosphonoacetate phosphonohydrolase | H2O + hydrogen phosphonatoacetate(2-) ⇌ H(+) + acetate + phosphate | intracellular | 3.11.1.2 | BALH_4478 | -
acetyl-CoA:demethylphosphinothricin N-acetyltransferase | H(+) + CoA + N-acetyl demethylphosphinothricin ⇌ acetyl-CoA(4-) + demethyl-phosphinothricin | intracellular | 2.3.1.- | BALH_2520 | -
(2-Aminoethyl)phosphonate:pyruvate aminotransferase | (2-aminoethyl)phosphonic acid zwitterion + pyruvate ⇌ L-alanine zwitterion + phosphonoacetaldehyde | intracellular | 2.6.1.37 | BALH_1190 | -
2-Phosphonoacetaldehyde phosphonohydrolase | H2O + phosphonoacetaldehyde ⇌ H(+) + acetaldehyde + phosphate | intracellular | 3.11.1.1 | BALH_1189 | -

Genes: BALH_4478, BALH_1189, BALH_2520, BALH_1190

Subsystem: Phosphonate and phosphinate metabolism